Peptidoglycan biosynthesis in an organism or community that the file does not name
Subsystem of Sphingomonas_sp_MAG_01_testmultiplegenomes (TheMEMOLab/SalmonMicrobialGenomeAtlas_SMGA), a genome-scale metabolic model of an organism or community that the file does not name. It holds 7 reactions and 5 genes.
The model file names no subsystems; reactions are grouped by the subsystem or pathway that their identifiers have in BiGG, VMH, KEGG or MetaCyc, so a group may be only a fragment of its pathway.

reaction | equation | compartment | EC | gene rule | PMID
R_rxn03141: UDP N acetylmuramoyl L alanyl D glutamyl L lysine alanyl D alanine | ATP + D-Alanyl-D-alanine + UDP-N-acetylmuramoyl-L-alanyl-gamma-D-glutamyl-L-lysine → H+ + ADP + Phosphate + UDP-N-acetylmuramoyl-L-alanyl-gamma-D-glutamyl-L-lysyl-D-alanyl-D-alanine | cytosol | 6.3.2.10 | Sphingomonas_sp._MAG_01__testmultiplegenomes.RAST.CDS.1452 | -
R_rxn03903: UDPMurAcoyl L Ala D gamma Glu L Lys D Ala D Ala undecaprenyl phosphate phospho N acetylmuramoyl pentapeptide transferase | UDP-N-acetylmuramoyl-L-alanyl-gamma-D-glutamyl-L-lysyl-D-alanyl-D-alanine + Undecaprenyl phosphate ⇌ UMP + Undecaprenyl-diphospho-N-acetylmuramoyl-L-alanyl-gamma-D-glutamyl-L-lysyl-D-alanyl-D-alanine | cytosol | 2.7.8.13 | Sphingomonas_sp._MAG_01__testmultiplegenomes.RAST.CDS.1451 | -
R_rxn03933: UDP N acetyl D glucosamine N acetyl alpha D muramyloyl L Ala gamma D Glu L Lys D Ala D Ala diphosphoundecaprenol 4 beta N acetylglucosaminlytransferase | UDP-N-acetyl-D-glucosamine + Undecaprenyl-diphospho-N-acetylmuramoyl-L-alanyl-gamma-D-glutamyl-L-lysyl-D-alanyl-D-alanine ⇌ UDP + Undecaprenyl-diphospho-N-acetylmuramoyl-(N-acetylglucosamine)-L-alanyl-gamma-D-glutamyl-L-lysyl-D-alanyl-D-alanine | cytosol | 2.4.1.227 | Sphingomonas_sp._MAG_01__testmultiplegenomes.RAST.CDS.1448 | -
R_rxn03407: Undecaprenyl diphospho N acetylmuramoyl N acetylglucosamine L alanyl gamma D glutamyl L lysyl D alanyl D alanine ammonia ligase ADP forming | ATP + Ammonium + Undecaprenyl-diphospho-N-acetylmuramoyl-(N-acetylglucosamine)-L-alanyl-gamma-D-glutamyl-L-lysyl-D-alanyl-D-alanine → H+ + ADP + Phosphate + Undecaprenyl-diphospho-N-acetylmuramoyl-(N-acetylglucosamine)-L-alanyl-D-isoglutaminyl-L-lysyl-D-alanyl-D-alanine | cytosol | 6.3.5.- | Sphingomonas_sp._MAG_01__testmultiplegenomes.RAST.CDS.546 | -
R_rxn03904: UDP N acetylmuramoyl L alanyl gamma D glutamyl meso 2 6 diaminopimeloyl D alanyl D alanine undecaprenyl phosphate phospho N acetylmuramoyl pentapeptide transferase | UDP-N-acetylmuramoyl-L-alanyl-D-glutamyl-meso-2,6-diaminopimeloyl-D-alanyl-D-alanine + Undecaprenyl phosphate ⇌ UMP + Undecaprenyl-diphospho-N-acetylmuramoyl-L-alanyl-D-glutamyl-meso-2,6-diaminopimeloyl-D-alanyl-D-alanine | cytosol | 2.7.8.13 | Sphingomonas_sp._MAG_01__testmultiplegenomes.RAST.CDS.1451 | -
R_rxn03408: UDP N acetyl D glucosamine undecaprenyl diphospho N acetylmuramoyl L alanyl gamma D glutamyl meso 2 6 diaminopimeloyl D alanyl D alanine 4 beta N acetylglucosaminlytransferase | UDP-N-acetyl-D-glucosamine + Undecaprenyl-diphospho-N-acetylmuramoyl-L-alanyl-D-glutamyl-meso-2,6-diaminopimeloyl-D-alanyl-D-alanine ⇌ UDP + Undecaprenyl-diphospho-N-acetylmuramoyl-(N-acetylglucosamine)-L-ala-D-glu-meso-2,6-diaminopimeloyl-D-ala-D-ala | cytosol | 2.4.1.227 | Sphingomonas_sp._MAG_01__testmultiplegenomes.RAST.CDS.1448 | -
R_rxn03901: undecaprenyl diphosphate phosphohydrolase | H2O + Undecaprenyl diphosphate → 2 H+ + Phosphate + Undecaprenyl phosphate | cytosol | 3.6.1.27 | Sphingomonas_sp._MAG_01__testmultiplegenomes.RAST.CDS.1915 | -